Universal-model-MNXref-balanced (pwendering/COMMIT): Reactions with no subsystem (part 36 of 79)
Organism: an organism or community that the file does not name
21233 reactions.

- compound I + 3 H2O + 2 3,4-dimethoxybenzaldehyde <-> H(+) + 2 (3,4-dimethoxyphenyl)methanol radical + compound III + H2O2 in the cytosol. MNXR120682_c, no gene assigned.
- 2 (3,4-dimethoxyphenyl)methanol radical + 2 H2O <-> H2O2 + 2 (3,4-dimethoxyphenyl)methanol in the cytosol. MNXR120681_c, no gene assigned.
- H2O2 + 3,4-dimethoxybenzaldehyde <-> O2 + (3,4-dimethoxyphenyl)methanol in the cytosol. MNXR129580_c, no gene assigned.
- H2O2 + (3,4-dimethoxyphenyl)methanol <-> 2 H2O + 3,4-dimethoxybenzaldehyde in the cytosol. MNXR133138_c, no gene assigned.
- 2 H(+) + NADH + 3,4-dimethoxybenzoic acid <-> H2O + 3,4-dimethoxybenzaldehyde + NAD(+) in the cytosol. MNXR133029_c, no gene assigned.
- 2 H(+) + NADH + 3,6-dichlorocatechol <-> 3,6-dichloro-cis-cyclohexa-3,5-diene-1,2-diol + NAD(+) in the cytosol. MNXR109545_c, no gene assigned.
- H(+) + NADH + O2 + 1,4-dichlorobenzene <-> 3,6-dichloro-cis-cyclohexa-3,5-diene-1,2-diol + NAD(+) in the cytosol. MNXR109577_c, no gene assigned.
- H(+) + NADH + 9H-carbazole + O2 <-> 2'-aminobiphenyl-2,3-diol + NAD(+) in the cytosol. MNXR109562_c, no gene assigned.
- H(+) + 9H-carbazole + O2 + NADPH <-> 2'-aminobiphenyl-2,3-diol + NADP(+) in the cytosol. MNXR112932_c, no gene assigned.
- H(+) + 1,5-anhydro-D-fructose + NADPH <-> 1,5-anhydro-D-glucitol + NADP(+) in the cytosol. MNXR109762_c, no gene assigned.
- H(+) + NADH + 1,5-anhydro-D-fructose <-> 1,5-anhydro-D-glucitol + NAD(+) in the cytosol. MNXR120234_c, no gene assigned.
- 9H-fluoren-9-ol + H2O + NAD(+) <-> H(+) + NADH + fluorene + O2 in the cytosol. MNXR109570_c, no gene assigned.
- H(+) + NADH + fluorene + O2 <-> (+)-(3S,4R)-3,4-dihydroxy-3,4-dihydrofluorene + NAD(+) in the cytosol. MNXR109571_c, no gene assigned.
- H(+) + NADH + O2 + dibenzofuran <-> biphenyl-2,2',3-triol + NAD(+) in the cytosol. MNXR109582_c, no gene assigned.
- H(+) + NADH + O2 + biphenyl-2,2'-diol <-> H2O + biphenyl-2,2',3-triol + NAD(+) in the cytosol. MNXR117925_c, no gene assigned.
- H(+) + NADH + biphenyl-2,2',3-triol + O2 <-> H2O + NAD(+) + 2,2',3,3'-tetrahydroxybiphenyl in the cytosol. MNXR117935_c, no gene assigned.
- NADH + O2 + dibenzo-p-dioxin <-> H(+) + 2,2',3-trihydroxydiphenyl ether + NAD(+) in the cytosol. MNXR109587_c, no gene assigned.
- H(+) + 2,2',3-trihydroxydiphenyl ether + O2 <-> 2-hydroxy-6-(2-hydroxyphenoxy)-6-oxo-cis,cis-hexa-2,4-dienoate in the cytosol. MNXR109561_c, no gene assigned.
- H(+) + (2Z,4E)-2-hydroxyhexa-2,4-dienedioate + catechol <-> H2O + 2-hydroxy-6-(2-hydroxyphenoxy)-6-oxo-cis,cis-hexa-2,4-dienoate in the cytosol. MNXR127928_c, no gene assigned.
- 4,4a-dihydroxy-dihydro-dibenzo-p-dioxin <-> 2 H(+) + 2,2',3-trihydroxydiphenyl ether in the cytosol. MNXR116242_c, no gene assigned.
- H(+) + NADH + O2 + ethylene <-> H2O + oxirane + NAD(+) in the cytosol. MNXR109591_c, no gene assigned.
- 2-hydroxyethyl-CoM <-> oxirane + coenzyme M in the cytosol. MNXR121014_c, no gene assigned.
- H(+) + O2 + NADPH + ethylene <-> H2O + oxirane + NADP(+) in the cytosol. MNXR125068_c, no gene assigned.
- H(+) + oxirane + chloride <-> 2-chloroethanol in the cytosol. MNXR129787_c, no gene assigned.
- H(+) + chloroacetaldehyde + pyrroloquinoline quinol <-> 2-chloroethanol + pyrroloquinoline quinone in the cytosol. MNXR134536_c, no gene assigned.
- methanol + pyrroloquinoline quinone <-> H(+) + formaldehyde + pyrroloquinoline quinol in the cytosol. MNXR132412_c, no gene assigned.
- xanthine + H2O + formaldehyde + NAD(+) <-> H(+) + NADH + O2 + 7-methylxanthine in the cytosol. MNXR111548_c, no gene assigned.
- H(+) + D-ribose + 7-methylxanthine <-> H2O + 7-methylxanthosine in the cytosol. MNXR111501_c, no gene assigned.
- xanthine + H2O + NADP(+) + formaldehyde <-> H(+) + O2 + NADPH + 7-methylxanthine in the cytosol. MNXR111549_c, no gene assigned.
- H2O2 + 7-Methyluric acid <-> H2O + O2 + 7-methylxanthine in the cytosol. MNXR111562_c, no gene assigned.
- xanthine + H2O + formaldehyde + NAD(+) <-> H(+) + NADH + 3-methylxanthine + O2 in the cytosol. MNXR111550_c, no gene assigned.
- xanthine + H2O + NADP(+) + formaldehyde <-> H(+) + 3-methylxanthine + O2 + NADPH in the cytosol. MNXR111551_c, no gene assigned.
- S-adenosyl-L-methionine + xanthine <-> H(+) + 3-methylxanthine + S-adenosyl-L-homocysteine in the cytosol. MNXR121968_c, no gene assigned.
- S-adenosyl-L-methionine + 5-methoxybenzimidazole <-> H(+) + 5-methoxy-6-methylbenzimidazole + S-adenosyl-L-homocysteine in the cytosol. MNXR120675_c, no gene assigned.
- S-adenosyl-L-methionine + Triostin A <-> H(+) + S-adenosyl-L-homocysteine + Quinomycin A in the cytosol. MNXR120708_c, no gene assigned.
- 2 S-adenosyl-L-methionine + S-demethyl-thiocoraline dithiol <-> 2 H(+) + thiocoraline dithiol + 2 S-adenosyl-L-homocysteine in the cytosol. MNXR120716_c, no gene assigned.
- Thiocoraline + H2O2 <-> thiocoraline dithiol + O2 in the cytosol. MNXR120711_c, no gene assigned.
- S-adenosyl-L-methionine + 3,5-dihydroxybiphenyl <-> H(+) + 3-hydroxy-5-methoxybiphenyl + S-adenosyl-L-homocysteine in the cytosol. MNXR120721_c, no gene assigned.
- noraucuparin + H2O + NADP(+) <-> H(+) + 3-hydroxy-5-methoxybiphenyl + O2 + NADPH in the cytosol. MNXR120722_c, no gene assigned.
- S-adenosyl-L-methionine + noraucuparin <-> H(+) + S-adenosyl-L-homocysteine + Aucuparin in the cytosol. MNXR120723_c, no gene assigned.
- methyl(III)cobalamin + S-adenosyl-L-homocysteine <-> S-adenosyl-L-methionine + cob(I)alamin in the cytosol. MNXR120741_c, no gene assigned.
- S-adenosyl-L-methionine + C31-phthiotriol <-> H(+) + C32-phthiocerol A + S-adenosyl-L-homocysteine in the cytosol. MNXR120748_c, no gene assigned.
- S-adenosyl-L-methionine + C33-phthiotriol A <-> H(+) + C34-phthiocerol A + S-adenosyl-L-homocysteine in the cytosol. MNXR120760_c, no gene assigned.
- S-adenosyl-L-methionine + C34-phenolphthiotriol A <-> H(+) + C35-phenolphthiocerol A + S-adenosyl-L-homocysteine in the cytosol. MNXR120764_c, no gene assigned.
- 2 C30 mycocerosyl-adenylate + C35-phenolphthiocerol A <-> 2 H(+) + 2 AMP + C95-dimycocerosyl phenolphthiocerol in the cytosol. MNXR120777_c, no gene assigned.
- S-adenosyl-L-methionine + a phenolphthiotriol <-> H(+) + a phenolphthiocerol + S-adenosyl-L-homocysteine in the cytosol. MNXR120770_c, no gene assigned.
- S-adenosyl-L-methionine + an (alpha-L-rhamnopyranosyl) dimycocerosyl phenol-phthiocerol <-> H(+) + mycoside B + S-adenosyl-L-homocysteine in the cytosol. MNXR120804_c, no gene assigned.
- mycoside B + dTDP-beta-L-rhamnose <-> H(+) + dTDP + an [alpha-L-rhamnopyranosyl-(1->3)-2-O-methyl-alpha-L-rhamnopyranosyl] dimycocerosyl phenol-phthiocerol in the cytosol. MNXR120805_c, no gene assigned.
- H(+) + dTDP + 100-2 <-> dTDP-beta-L-rhodinose + Aquayamycin in the cytosol. MNXR110433_c, no gene assigned.
- H(+) + dTDP + Urdamycin G <-> dTDP-beta-L-rhodinose + 100-2 in the cytosol. MNXR110434_c, no gene assigned.
- aclacinomycin S + dTDP-beta-L-rhodinose <-> H(+) + aclacinomycin N + dTDP in the cytosol. MNXR118972_c, no gene assigned.
- aclacinomycin N + O2 <-> aclacinomycin A + H2O2 in the cytosol. MNXR112764_c, no gene assigned.
- aclacinomycin A + O2 <-> aclacinomycin Y + H2O2 in the cytosol. MNXR112765_c, no gene assigned.
- aclacinomycin A + H2O <-> 15-demethoxy-aclacinomycin A + methanol in the cytosol. MNXR118980_c, no gene assigned.
- epsilon-Rhodomycin T + H2O <-> H(+) + methanol + 15-Demethoxy-epsilon-rhodomycin in the cytosol. MNXR112767_c, no gene assigned.
- CO2 + methanol + H2O + aflatoxin B1 + 2 NADP(+) <-> 2 H(+) + 8-O-methylsterigmatocystin + 2 O2 + 2 NADPH in the cytosol. MNXR113675_c, no gene assigned.
- CO2 + methanol + H2O + aflatoxin B2 + 2 NADP(+) <-> 2 H(+) + 2 O2 + 2 NADPH + 8-O-methyldihydrosterigmatocystin in the cytosol. MNXR113676_c, no gene assigned.
- aclacinomycin T + H2O <-> 15-demethylaclacinomycin T + methanol in the cytosol. MNXR113876_c, no gene assigned.
- CO2 + 10-decarboxymethylaclacinomycin T + H2O + A <-> 15-demethylaclacinomycin T + AH2 + O2 in the cytosol. MNXR128395_c, no gene assigned.
- NH4(+) + 3-methyl-2-oxobutanoate + AH2 <-> H2O + A + D-valine in the cytosol. MNXR127025_c, no gene assigned.
- (9Z,12Z,15Z)-hexadecatrienoyl-CoA + 2 H2O + A <-> (9Z,12Z)-hexadecadienoyl-CoA + AH2 + O2 in the cytosol. MNXR127091_c, no gene assigned.
- (9Z,12Z)-hexadecadienoyl-CoA + 2 H2O + A <-> AH2 + O2 + (9Z)-hexadecenoyl-CoA in the cytosol. MNXR127449_c, no gene assigned.
- 2-oxoglutarate + AH2 <-> (R)-2-hydroxyglutarate + A in the cytosol. MNXR127196_c, no gene assigned.
- H(+) + NADH + 2-oxoglutarate <-> (R)-2-hydroxyglutarate + NAD(+) in the cytosol. MNXR114634_c, no gene assigned.
- (R)-2-hydroxyglutaryl-CoA + acetate <-> acetyl-CoA + (R)-2-hydroxyglutarate in the cytosol. MNXR116529_c, no gene assigned.
- CoA + 13-[O(2')-beta-D-glucopyranosyl-beta-D-glucopyranosyloxy]docosanoate O(6'')-acetate <-> acetyl-CoA + 13-sophorosyloxydocosanoic acid in the cytosol. MNXR115836_c, no gene assigned.
- CoA + 13-sophorosyloxydocosanoate 6',6''-diacetate <-> acetyl-CoA + 13-[O(2')-beta-D-glucopyranosyl-beta-D-glucopyranosyloxy]docosanoate O(6'')-acetate in the cytosol. MNXR115837_c, no gene assigned.
- CoA + 4-methyl-3-oxoadipyl-CoA <-> acetyl-CoA + (2S)-methylsuccinyl-CoA in the cytosol. MNXR116310_c, no gene assigned.
- CoA + OPC6-3-ketoacyl-CoA <-> acetyl-CoA + OPC4-CoA in the cytosol. MNXR116474_c, no gene assigned.
- CoA + OPC4-3-ketoacyl-CoA <-> jasmonoyl-CoA + acetyl-CoA in the cytosol. MNXR116475_c, no gene assigned.
- jasmonoyl-CoA + H2O <-> H(+) + CoA + (+)-7-isojasmonate in the cytosol. MNXR116482_c, no gene assigned.
- H(+) + CoA + (+)-7-isojasmonate <-> H2O + (+)-7-Isojasmonic acid CoA in the cytosol. MNXR111485_c, no gene assigned.
- jasmonate <-> (+)-7-isojasmonate in the cytosol. MNXR121946_c, no gene assigned.
- 6 CoA + 5 CO2 + 3 H2O + 2 NADP(+) + hexaketide pyrone <-> 6 H(+) + acetyl-CoA + O2 + 5 malonyl-CoA + 2 NADPH in the cytosol. MNXR116522_c, no gene assigned.
- 6 CoA + 1,8-Dihydroxy-3-methylnaphthalene + 6 CO2 + 4 H2O + 3 NADP(+) <-> 8 H(+) + acetyl-CoA + O2 + 5 malonyl-CoA + 3 NADPH in the cytosol. MNXR116524_c, no gene assigned.
- CoA + N-(5-aminopentyl)-N-hydroxyacetamide <-> acetyl-CoA + N-hydroxycadaverine in the cytosol. MNXR116638_c, no gene assigned.
- CoA + N5-acetyl-N5-hydroxy-L-ornithine <-> acetyl-CoA + N(5)-hydroxy-L-ornithine in the cytosol. MNXR116723_c, no gene assigned.
- CoA + 4-hydroxybenzoyl-acetyl-CoA <-> acetyl-CoA + 4-hydroxybenzoyl-CoA in the cytosol. MNXR116800_c, no gene assigned.
- 3-hydroxy-3-phenylpropionyl-CoA <-> acetyl-CoA + benzaldehyde in the cytosol. MNXR116827_c, no gene assigned.
- H(+) + CoA + Nbeta-acetylstreptothricin F <-> acetyl-CoA + streptothricin F in the cytosol. MNXR117136_c, no gene assigned.
- CoA + D-Man-beta-(1,4)- GlcA-beta-(1,2)-6-O-acetyl-D-Man-alpha-(1,3)-D-Glc-beta-(1,4)-Glc-alpha-1-diphosphoundecaprenol <-> acetyl-CoA + beta-D-Man-(1->4)-beta-D-GlcA-(1->2)-alpha-D-Man-(1->3)-beta-D-Glc-(1->4)-alpha-D-Glc-1-diphospho-di-trans,octa-cis-undecaprenol in the cytosol. MNXR117163_c, no gene assigned.
- CoA + N-acetyl-D-Man-beta-(1,4)- GlcA-beta-(1,2)-N-acetyl-D-Man-alpha-(1,3)-D-Glc-beta-(1,4)-Glc-alpha-1-diphosphoundecaprenol <-> acetyl-CoA + D-Man-beta-(1,4)- GlcA-beta-(1,2)-6-O-acetyl-D-Man-alpha-(1,3)-D-Glc-beta-(1,4)-Glc-alpha-1-diphosphoundecaprenol in the cytosol. MNXR117164_c, no gene assigned.
- CoA + L-Rha-beta-(1,6)-Glc-beta-(1,6)-Glc-alpha-(1,4)-GlcA-beta-(1,2)-NAc-D-Man-alpha-(1,3)-D-Glc-beta-(1,4)-Glc-alpha-1-diphosphoundecaprenol <-> L-Rha-beta-(1,6)-Glc-beta-(1,6)-Glc-alpha-(1,4)-GlcA-beta-(1,2)-D-Man-alpha-(1,3)-D-Glc-beta-(1,4)-Glc-alpha-1-diphosphoundecaprenol + acetyl-CoA in the cytosol. MNXR117170_c, no gene assigned.
- Glc-beta-(1,6)-Glc-alpha-(1,4)-GlcA-beta-(1,2)-D-Man-alpha-(1,3)-D-Glc-beta-(1,4)-Glc-alpha-1-diphosphoundecaprenol + dTDP-beta-L-rhamnose <-> H(+) + L-Rha-beta-(1,6)-Glc-beta-(1,6)-Glc-alpha-(1,4)-GlcA-beta-(1,2)-D-Man-alpha-(1,3)-D-Glc-beta-(1,4)-Glc-alpha-1-diphosphoundecaprenol + dTDP in the cytosol. MNXR117169_c, no gene assigned.
- H(+) + dTDP + premithramycin A2' <-> Premithramycin A1 + dTDP-beta-D-oliose in the cytosol. MNXR110480_c, no gene assigned.
- H(+) + dTDP + premithramycin A3' <-> dTDP-beta-D-mycarose + premithramycin A2' in the cytosol. MNXR110481_c, no gene assigned.
- H(+) + dTDP + desmethyldescarbamoylnovobiocin <-> dTDP-4-O-demethyl-beta-L-noviose + novobiocic acid in the cytosol. MNXR110521_c, no gene assigned.
- dTDP + Novclobiocin 105 <-> dTDP-4-O-demethyl-beta-L-noviose + Chlorobiocic acid in the cytosol. MNXR110524_c, no gene assigned.
- H(+) + NADH + dTDP-4-oxo-5-C-methyl-L-rhamnose <-> dTDP-4-O-demethyl-beta-L-noviose + NAD(+) in the cytosol. MNXR113798_c, no gene assigned.
- S-adenosyl-L-methionine + dTDP-beta-L-rhamnose <-> H(+) + S-adenosyl-L-homocysteine + dTDP-4-O-demethyl-beta-L-noviose in the cytosol. MNXR134741_c, no gene assigned.
- S-adenosyl-L-methionine + an [alpha-L-fucopyranosyl-(1->3)-alpha-L-rhamnopyranosyl-(1->3)-2-O-methyl-alpha-L-rhamnopyranosyl] dimycocerosyl phenol-phthiocerol <-> H(+) + a [2-O-methyl-alpha-L-fucopyranosyl-(1->3)-alpha-L-rhamnopyranosyl-(1->3)-2-O-methyl-alpha-L-rhamnopyranosyl] dimycocerosyl phenol-phthiocerol + S-adenosyl-L-homocysteine in the cytosol. MNXR120808_c, no gene assigned.
- S-adenosyl-L-methionine + a [2-O-methyl-alpha-L-fucopyranosyl-(1->3)-alpha-L-rhamnopyranosyl-(1->3)-2-O-methyl-alpha-L-rhamnopyranosyl] dimycocerosyl phenol-phthiocerol <-> H(+) + a [2,4-di-O-methyl-alpha-L-fucopyranosyl-(1->3)-alpha-L-rhamnopyranosyl-(1->3)-2-O-methyl-alpha-L-rhamnopyranosyl] dimycocerosyl phenol-phthiocerol + S-adenosyl-L-homocysteine in the cytosol. MNXR120809_c, no gene assigned.
- S-adenosyl-L-methionine + a [2,4-di-O-methyl-alpha-L-fucopyranosyl-(1->3)-alpha-L-rhamnopyranosyl-(1->3)-2-O-methyl-alpha-L-rhamnopyranosyl] dimycocerosyl phenol-phthiocerol <-> H(+) + PGL-tb + S-adenosyl-L-homocysteine in the cytosol. MNXR120810_c, no gene assigned.
- S-adenosyl-L-methionine + O-methyl-4-O-[2,4-di-O-methyl-alpha-L-fucopyranosyl-(1->3)-alpha-L-rhamnopyranosyl-(1->3)-2-O-methyl-alpha-L-rhamnopyranosyl]-hydroxybenzoate <-> H(+) + p-HBAD-II + S-adenosyl-L-homocysteine in the cytosol. MNXR120811_c, no gene assigned.
- S-adenosyl-L-methionine + O-methyl-4-O-[2-O-methyl-alpha-L-fucopyranosyl-(1->3)-alpha-L-rhamnopyranosyl-(1->3)-2-O-methyl-alpha-L-rhamnopyranosyl]-hydroxybenzoate <-> H(+) + O-methyl-4-O-[2,4-di-O-methyl-alpha-L-fucopyranosyl-(1->3)-alpha-L-rhamnopyranosyl-(1->3)-2-O-methyl-alpha-L-rhamnopyranosyl]-hydroxybenzoate + S-adenosyl-L-homocysteine in the cytosol. MNXR120812_c, no gene assigned.
- S-adenosyl-L-methionine + O-methyl-4-O-[alpha-L-fucopyranosyl-(1->3)-alpha-L-rhamnopyranosyl-(1->3)-2-O-methyl-alpha-L-rhamnopyranosyl]-hydroxybenzoate <-> H(+) + O-methyl-4-O-[2-O-methyl-alpha-L-fucopyranosyl-(1->3)-alpha-L-rhamnopyranosyl-(1->3)-2-O-methyl-alpha-L-rhamnopyranosyl]-hydroxybenzoate + S-adenosyl-L-homocysteine in the cytosol. MNXR120813_c, no gene assigned.
- S-adenosyl-L-methionine + 4-O-(alpha-L-rhamnopyranosyl)-hydroxybenzoate methyl ester <-> H(+) + p-HBAD-I + S-adenosyl-L-homocysteine in the cytosol. MNXR120815_c, no gene assigned.
- p-HBAD-I + dTDP-beta-L-rhamnose <-> H(+) + dTDP + O-methyl-4-O-[alpha-L-rhamnopyranosyl-(1->3)-2-O-methyl-alpha-L-rhamnopyranosyl]-hydroxybenzoate in the cytosol. MNXR120817_c, no gene assigned.
- dTDP-beta-L-rhodosamine + aklavinone <-> 2 H(+) + aclacinomycin T + dTDP in the cytosol. MNXR112761_c, no gene assigned.
- aclacinomycin T + dTDP-2-deoxy-beta-L-fucose <-> H(+) + aclacinomycin S + dTDP in the cytosol. MNXR112762_c, no gene assigned.
- aclacinomycin S + dTDP-2-deoxy-beta-L-fucose <-> H(+) + 2-deoxy-alpha-L-fucosylaclacinomycin S + dTDP in the cytosol. MNXR127790_c, no gene assigned.
- N-acetyl-alpha-D-glucosaminyl-1-diphospho-trans,octacis-decaprenol + dTDP-beta-L-rhamnose <-> H(+) + dTDP + alpha-L-rhamnopyranosyl-(1->3)-N-acetyl-alpha-D-glucosaminyl-diphospho-trans,octacis-decaprenol in the cytosol. MNXR113541_c, no gene assigned.
- dTDP-beta-L-4-epi-vancosamine + devancoaminyl-vancomycin <-> H(+) + chloroorienticin B + dTDP in the cytosol. MNXR113922_c, no gene assigned.
- dTDP-beta-L-4-epi-vancosamine + devancosaminyl-vancomycin <-> H(+) + chloroorienticin B + dTDP in the cytosol. MNXR118962_c, no gene assigned.
- dTDP-beta-L-4-epi-vancosamine + chloroorienticin B <-> H(+) + chloroeremomycin + dTDP in the cytosol. MNXR118963_c, no gene assigned.
- dTDP-beta-L-vancosamine + chloroorienticin B <-> H(+) + chloroeremomycin + dTDP in the cytosol. MNXR128416_c, no gene assigned.
- dTDP-beta-L-vancosamine + devancoaminyl-vancomycin <-> H(+) + dTDP + vancomycin in the cytosol. MNXR114148_c, no gene assigned.
- H(+) + dTDP + mycinamicin VI <-> Mycinamicin VII + dTDP-6-deoxy-alpha-D-allose in the cytosol. MNXR114186_c, no gene assigned.
- H(+) + O2 + NADPH + Mycinamicin VIII <-> H2O + NADP(+) + Mycinamicin VII in the cytosol. MNXR114187_c, no gene assigned.
- H(+) + 4alpha-methyl-5alpha-cholest-7-en-3-one + NADPH <-> 4alpha-methyl-5alpha-cholest-7-en-3beta-ol + NADP(+) in the cytosol. MNXR109766_c, no gene assigned.
- S-adenosyl-L-methionine + 5alpha-cholest-7-en-3beta-ol <-> H(+) + S-adenosyl-L-homocysteine + 4alpha-methyl-5alpha-cholest-7-en-3beta-ol in the cytosol. MNXR121713_c, no gene assigned.
- S-adenosyl-L-methionine + 4-hydroxybenzoate <-> S-adenosyl-L-homocysteine + methylparaben in the cytosol. MNXR120818_c, no gene assigned.
- S-adenosyl-L-methionine + C36-phenolphthiotriol A <-> H(+) + C37-phenolphthiocerol A + S-adenosyl-L-homocysteine in the cytosol. MNXR120821_c, no gene assigned.
- S-adenosyl-L-methionine + (31R)-8-ethyl-12-methyl-bacteriochlorophyllide d <-> H(+) + (31R)-8-ethyl-12-methyl-bacteriochlorophyllide c + S-adenosyl-L-homocysteine in the cytosol. MNXR120916_c, no gene assigned.
- diphosphate + (31R)-8-ethyl-12-methyl-bacteriochlorophyll c <-> H(+) + (31R)-8-ethyl-12-methyl-bacteriochlorophyllide c + (2E,6E)-farnesyl diphosphate in the cytosol. MNXR120917_c, no gene assigned.
- diphosphate + (-)-7-epi-alpha-selinene <-> (2E,6E)-farnesyl diphosphate in the cytosol. MNXR113284_c, no gene assigned.
- diphosphate + alpha-guaiene <-> (2E,6E)-farnesyl diphosphate in the cytosol. MNXR113285_c, no gene assigned.
- diphosphate + viridiflorene <-> (2E,6E)-farnesyl diphosphate in the cytosol. MNXR113286_c, no gene assigned.
- diphosphate + (+)-beta-caryophyllene <-> (2E,6E)-farnesyl diphosphate in the cytosol. MNXR113287_c, no gene assigned.
- diphosphate + 5-epi-alpha-selinene <-> (2E,6E)-farnesyl diphosphate in the cytosol. MNXR113288_c, no gene assigned.
- diphosphate + cubebol <-> H2O + (2E,6E)-farnesyl diphosphate in the cytosol. MNXR113289_c, no gene assigned.
- diphosphate + (+)-gamma-cadinene <-> (2E,6E)-farnesyl diphosphate in the cytosol. MNXR113290_c, no gene assigned.
- diphosphate + delta-guaiene <-> (2E,6E)-farnesyl diphosphate in the cytosol. MNXR113291_c, no gene assigned.
- diphosphate + gamma-curcumene <-> (2E,6E)-farnesyl diphosphate in the cytosol. MNXR113292_c, no gene assigned.
- diphosphate + (-)-alpha-cuprenene <-> (2E,6E)-farnesyl diphosphate in the cytosol. MNXR113293_c, no gene assigned.
- diphosphate + avermitilol <-> H2O + (2E,6E)-farnesyl diphosphate in the cytosol. MNXR113294_c, no gene assigned.
- diphosphate + (-)-delta-cadinene <-> (2E,6E)-farnesyl diphosphate in the cytosol. MNXR113295_c, no gene assigned.
- diphosphate + (+)-T-muurolol <-> H2O + (2E,6E)-farnesyl diphosphate in the cytosol. MNXR113296_c, no gene assigned.
- diphosphate + bicyclogermacrene <-> (2E,6E)-farnesyl diphosphate in the cytosol. MNXR113298_c, no gene assigned.
- diphosphate + 7-epi-sesquithujene <-> (2E,6E)-farnesyl diphosphate in the cytosol. MNXR113299_c, no gene assigned.
- diphosphate + beta-sesquiphellandrene <-> (2E,6E)-farnesyl diphosphate in the cytosol. MNXR113368_c, no gene assigned.
- diphosphate + alpha-muurolene <-> (2E,6E)-farnesyl diphosphate in the cytosol. MNXR113392_c, no gene assigned.
- diphosphate + gamma-muurolene <-> (2E,6E)-farnesyl diphosphate in the cytosol. MNXR113393_c, no gene assigned.
- diphosphate + beta-copaene <-> (2E,6E)-farnesyl diphosphate in the cytosol. MNXR113394_c, no gene assigned.
- diphosphate + beta-cubebene <-> (2E,6E)-farnesyl diphosphate in the cytosol. MNXR113395_c, no gene assigned.
- diphosphate + (+)-sativene <-> (2E,6E)-farnesyl diphosphate in the cytosol. MNXR113396_c, no gene assigned.
- diphosphate + Delta(6)-protoilludene <-> (2E,6E)-farnesyl diphosphate in the cytosol. MNXR113628_c, no gene assigned.
- diphosphate + (-)-alpha-isocomene <-> (2E,6E)-farnesyl diphosphate in the cytosol. MNXR113629_c, no gene assigned.
- diphosphate + (E)-2-epi-beta-caryophyllene <-> (2E,6E)-farnesyl diphosphate in the cytosol. MNXR113630_c, no gene assigned.
- diphosphate + (+)-epi-alpha-bisabolol <-> H2O + (2E,6E)-farnesyl diphosphate in the cytosol. MNXR113631_c, no gene assigned.
- diphosphate + valerena-4,7(11)-diene <-> (2E,6E)-farnesyl diphosphate in the cytosol. MNXR113632_c, no gene assigned.
- diphosphate + kunzeaol <-> H2O + (2E,6E)-farnesyl diphosphate in the cytosol. MNXR113829_c, no gene assigned.
- diphosphate + alpha-copaene <-> (2E,6E)-farnesyl diphosphate in the cytosol. MNXR113911_c, no gene assigned.
- diphosphate + (+)-beta-chamigrene <-> (2E,6E)-farnesyl diphosphate in the cytosol. MNXR113925_c, no gene assigned.
- diphosphate + (+)-thujopsene <-> (2E,6E)-farnesyl diphosphate in the cytosol. MNXR113926_c, no gene assigned.
- diphosphate + alpha-longipinene <-> (2E,6E)-farnesyl diphosphate in the cytosol. MNXR114044_c, no gene assigned.
- diphosphate + (-)-exo-alpha-bergamotene <-> (2E,6E)-farnesyl diphosphate in the cytosol. MNXR114050_c, no gene assigned.
- diphosphate + (+)-alpha-santalene <-> (2E,6E)-farnesyl diphosphate in the cytosol. MNXR114051_c, no gene assigned.
- diphosphate + (-)-beta-santalene <-> (2E,6E)-farnesyl diphosphate in the cytosol. MNXR114052_c, no gene assigned.
- diphosphate + (-)-beta-curcumene <-> (2E,6E)-farnesyl diphosphate in the cytosol. MNXR116398_c, no gene assigned.
- diphosphate + Patchouli alcohol <-> H2O + (2E,6E)-farnesyl diphosphate in the cytosol. MNXR116399_c, no gene assigned.
- diphosphate + beta-patchoulene <-> (2E,6E)-farnesyl diphosphate in the cytosol. MNXR116400_c, no gene assigned.
- diphosphate + gamma-patchoulene <-> (2E,6E)-farnesyl diphosphate in the cytosol. MNXR116401_c, no gene assigned.
- diphosphate + alpha-patchoulene <-> (2E,6E)-farnesyl diphosphate in the cytosol. MNXR116402_c, no gene assigned.
- H(+) + (2E,6E)-farnesyl phosphate + phosphate <-> H2O + (2E,6E)-farnesyl diphosphate in the cytosol. MNXR117147_c, no gene assigned.
- diphosphate + (-)-alpha-Bisabolol <-> H2O + (2E,6E)-farnesyl diphosphate in the cytosol. MNXR117602_c, no gene assigned.
- diphosphate + (+)-iso-italicene <-> (2E,6E)-farnesyl diphosphate in the cytosol. MNXR118054_c, no gene assigned.
- diphosphate + 1-naphthalenol, decahydro-1,4a-dimethyl-7-(1-methylethenyl)-, (1S,4aS,7R,8aS)- <-> H2O + (2E,6E)-farnesyl diphosphate in the cytosol. MNXR118069_c, no gene assigned.
- diphosphate + (+)-selina-4,11-diene <-> (2E,6E)-farnesyl diphosphate in the cytosol. MNXR118070_c, no gene assigned.
- diphosphate + delta-selinene <-> (2E,6E)-farnesyl diphosphate in the cytosol. MNXR118071_c, no gene assigned.
- diphosphate + seychellene <-> (2E,6E)-farnesyl diphosphate in the cytosol. MNXR118144_c, no gene assigned.
- diphosphate + Aurachin D <-> 2-methyl-4-hydroxyquinoline + (2E,6E)-farnesyl diphosphate in the cytosol. MNXR119081_c, no gene assigned.
- diphosphate + diazepinomicin <-> 4,6,8-trihydroxydibenzodiazepinone + (2E,6E)-farnesyl diphosphate in the cytosol. MNXR119349_c, no gene assigned.
- diphosphate + (31R)-8-ethyl-12-methyl-bacteriochlorophyll d <-> H(+) + (31R)-8-ethyl-12-methyl-bacteriochlorophyllide d + (2E,6E)-farnesyl diphosphate in the cytosol. MNXR120911_c, no gene assigned.
- diphosphate + (31R)-8,12-diethyl-bacteriochlorophyll d <-> H(+) + (31R)-8,12-diethyl-bacteriochlorophyllide d + (2E,6E)-farnesyl diphosphate in the cytosol. MNXR120912_c, no gene assigned.
- 8,12-diethyl-3-vinylbacteriochlorophyllide d + H2O <-> H(+) + (31R)-8,12-diethyl-bacteriochlorophyllide d in the cytosol. MNXR120909_c, no gene assigned.
- S-adenosyl-L-methionine + (31R)-8,12-diethyl-bacteriochlorophyllide d <-> H(+) + (31R)-8,12-diethyl-bacteriochlorophyllide c + S-adenosyl-L-homocysteine in the cytosol. MNXR120918_c, no gene assigned.
- diphosphate + (31R)-8,12-diethyl-bacteriochlorophyll c <-> H(+) + (31R)-8,12-diethyl-bacteriochlorophyllide c + (2E,6E)-farnesyl diphosphate in the cytosol. MNXR120921_c, no gene assigned.
- diphosphate + 12-ethyl-8-propyl-bacteriochlorophyll d <-> H(+) + 12-ethyl-8-propyl-bacteriochlorophyllide d + (2E,6E)-farnesyl diphosphate in the cytosol. MNXR120913_c, no gene assigned.
- 12-ethyl-8-propyl-3-vinylbacteriochlorophyllide d + H2O <-> H(+) + 12-ethyl-8-propyl-bacteriochlorophyllide d in the cytosol. MNXR114806_c, no gene assigned.
- S-adenosyl-L-methionine + 12-ethyl-8-propyl-bacteriochlorophyllide d <-> H(+) + 12-ethyl-8-propyl-bacteriochlorophyllide c + S-adenosyl-L-homocysteine in the cytosol. MNXR120919_c, no gene assigned.
- diphosphate + 12-ethyl-8-propyl-bacteriochlorophyll c <-> H(+) + 12-ethyl-8-propyl-bacteriochlorophyllide c + (2E,6E)-farnesyl diphosphate in the cytosol. MNXR120922_c, no gene assigned.
- diphosphate + (-)-vetispiradiene <-> (2E,6E)-farnesyl diphosphate in the cytosol. MNXR121761_c, no gene assigned.
- diphosphate + isobazzanene <-> (2E,6E)-farnesyl diphosphate in the cytosol. MNXR122319_c, no gene assigned.
- diphosphate + (+)-beta-barbatene <-> (2E,6E)-farnesyl diphosphate in the cytosol. MNXR122320_c, no gene assigned.
- diphosphate + beta-acoradiene <-> (2E,6E)-farnesyl diphosphate in the cytosol. MNXR122321_c, no gene assigned.
- diphosphate + alpha-Chamigrene <-> (2E,6E)-farnesyl diphosphate in the cytosol. MNXR122323_c, no gene assigned.
- diphosphate + delta-cuprenene <-> (2E,6E)-farnesyl diphosphate in the cytosol. MNXR122324_c, no gene assigned.
- diphosphate + (-)-beta-elemene <-> (2E,6E)-farnesyl diphosphate in the cytosol. MNXR122325_c, no gene assigned.
- diphosphate + sibirene <-> (2E,6E)-farnesyl diphosphate in the cytosol. MNXR122369_c, no gene assigned.
- diphosphate + alpha-himachalene <-> (2E,6E)-farnesyl diphosphate in the cytosol. MNXR122370_c, no gene assigned.
- diphosphate + beta-himachalene <-> (2E,6E)-farnesyl diphosphate in the cytosol. MNXR122371_c, no gene assigned.
- diphosphate + gamma-himachalene <-> (2E,6E)-farnesyl diphosphate in the cytosol. MNXR122372_c, no gene assigned.
- diphosphate + alpha-Cubebene <-> (2E,6E)-farnesyl diphosphate in the cytosol. MNXR122373_c, no gene assigned.
- diphosphate + (Z,E)-germacrene B <-> (2E,6E)-farnesyl diphosphate in the cytosol. MNXR122374_c, no gene assigned.
- diphosphate + seli-3,7(11)-diene <-> (2E,6E)-farnesyl diphosphate in the cytosol. MNXR122375_c, no gene assigned.
- diphosphate + (1xi,4xi,5xi)-guaia-6,9-diene <-> (2E,6E)-farnesyl diphosphate in the cytosol. MNXR122376_c, no gene assigned.
- diphosphate + longicyclene <-> (2E,6E)-farnesyl diphosphate in the cytosol. MNXR122377_c, no gene assigned.
- diphosphate + beta-longipinene <-> (2E,6E)-farnesyl diphosphate in the cytosol. MNXR122378_c, no gene assigned.
- diphosphate + beta-Gurjunene <-> (2E,6E)-farnesyl diphosphate in the cytosol. MNXR122379_c, no gene assigned.
- diphosphate + longiborneol <-> H2O + (2E,6E)-farnesyl diphosphate in the cytosol. MNXR122380_c, no gene assigned.
- diphosphate + cyclosativene <-> (2E,6E)-farnesyl diphosphate in the cytosol. MNXR122381_c, no gene assigned.
- diphosphate + (-)-alpha-cedrene <-> (2E,6E)-farnesyl diphosphate in the cytosol. MNXR122383_c, no gene assigned.
- diphosphate + beta-cedrene <-> (2E,6E)-farnesyl diphosphate in the cytosol. MNXR122384_c, no gene assigned.
- diphosphate + alpha-selinene <-> (2E,6E)-farnesyl diphosphate in the cytosol. MNXR122385_c, no gene assigned.
- diphosphate + (+)-gamma-amorphene <-> (2E,6E)-farnesyl diphosphate in the cytosol. MNXR122388_c, no gene assigned.
- diphosphate + (+)-gamma-bulgarene <-> (2E,6E)-farnesyl diphosphate in the cytosol. MNXR122389_c, no gene assigned.
- diphosphate + (+)-delta-amorphene <-> (2E,6E)-farnesyl diphosphate in the cytosol. MNXR122390_c, no gene assigned.
- diphosphate + (+)-beta-amorphene <-> (2E,6E)-farnesyl diphosphate in the cytosol. MNXR122391_c, no gene assigned.
- diphosphate + (+)-beta-muurolene <-> (2E,6E)-farnesyl diphosphate in the cytosol. MNXR122392_c, no gene assigned.
- diphosphate + (+)-beta-bulgarene <-> (2E,6E)-farnesyl diphosphate in the cytosol. MNXR122393_c, no gene assigned.
- diphosphate + (+)-alpha-amorphene <-> (2E,6E)-farnesyl diphosphate in the cytosol. MNXR122394_c, no gene assigned.
- diphosphate + (+)-alpha-bulgarene <-> (2E,6E)-farnesyl diphosphate in the cytosol. MNXR122395_c, no gene assigned.
- diphosphate + beta-ylangene <-> (2E,6E)-farnesyl diphosphate in the cytosol. MNXR122396_c, no gene assigned.
- diphosphate + alpha-Ylangene <-> (2E,6E)-farnesyl diphosphate in the cytosol. MNXR122397_c, no gene assigned.
- diphosphate + (-)-beta-cubebene <-> (2E,6E)-farnesyl diphosphate in the cytosol. MNXR122398_c, no gene assigned.
- diphosphate + Cyperene <-> (2E,6E)-farnesyl diphosphate in the cytosol. MNXR122399_c, no gene assigned.
- diphosphate + rotundene <-> (2E,6E)-farnesyl diphosphate in the cytosol. MNXR122400_c, no gene assigned.
- diphosphate + Sesquisabinene <-> (2E,6E)-farnesyl diphosphate in the cytosol. MNXR122402_c, no gene assigned.
- diphosphate + (Z,E)-alpha-farnesene <-> (2E,6E)-farnesyl diphosphate in the cytosol. MNXR122553_c, no gene assigned.
- 9 diphosphate + all-trans-dodecaprenyl diphosphate <-> (2E,6E)-farnesyl diphosphate + 9 isopentenyl diphosphate in the cytosol. MNXR122653_c, no gene assigned.
- 10 diphosphate + all-trans-tridecaprenyl diphosphate <-> (2E,6E)-farnesyl diphosphate + 10 isopentenyl diphosphate in the cytosol. MNXR122780_c, no gene assigned.
- 13 diphosphate + di-trans, poly-cis-polyprenyl diphosphate (C80) <-> (2E,6E)-farnesyl diphosphate + 13 isopentenyl diphosphate in the cytosol. MNXR123087_c, no gene assigned.
- diphosphate + S-(2E,6E)-farnesyl-L-cysteine residue <-> H(+) + L-cysteine residue + (2E,6E)-farnesyl diphosphate in the cytosol. MNXR125728_c, no gene assigned.
- H(+) + 2 L-cysteine residue + betaine + phosphate <-> H2O + acetyl phosphate + trimethylamine + L-cystine residue in the cytosol. MNXR125658_c, no gene assigned.
- H2O + D-erythrose 4-phosphate + acetyl phosphate <-> beta-D-fructose 6-phosphate + phosphate in the cytosol. MNXR115892_c, no gene assigned.
- NH4(+) + beta-D-fructose 6-phosphate <-> alpha-D-glucosamine 6-phosphate + H2O in the cytosol. MNXR115917_c, no gene assigned.
- alpha-D-glucosamine 6-phosphate + L-glutamate <-> L-glutamine + keto-D-fructose 6-phosphate in the cytosol. MNXR124393_c, no gene assigned.
- carboxyacetyl-[acyl-carrier protein] + H2O + ATP + L-glutamine <-> H(+) + diphosphate + AMP + Malonamoyl-[acyl-carrier protein] + L-glutamate in the cytosol. MNXR114809_c, no gene assigned.
- 8 CoA + 8 CO2 + 18-Carbamoyl-3,5,7,9,11,13,15,17-octaoxo-octadecanoyl-[acp] <-> 8 H(+) + Malonamoyl-[acyl-carrier protein] + 8 malonyl-CoA in the cytosol. MNXR114810_c, no gene assigned.
- CoA + malonylgenistin <-> genistein 7-O-beta-D-glucoside + malonyl-CoA in the cytosol. MNXR111350_c, no gene assigned.
- genistein + D-glucose <-> H2O + genistein 7-O-beta-D-glucoside in the cytosol. MNXR121677_c, no gene assigned.
- H(+) + genistein 7-O-beta-D-glucoside + malonate <-> H2O + malonylgenistin in the cytosol. MNXR121679_c, no gene assigned.
- beta-D-glucose + genistein <-> H2O + genistein 7-O-beta-D-glucoside in the cytosol. MNXR131252_c, no gene assigned.
- genistein + UDP-D-glucose <-> H(+) + UDP + genistein 7-O-beta-D-glucoside in the cytosol. MNXR143494_c, no gene assigned.
- H(+) + genistin 7-gentiobioside + UDP <-> genistein 7-O-beta-D-glucoside + UDP-D-glucose in the cytosol. MNXR143886_c, no gene assigned.
- 3 H(+) + 2 NADH + UDP-alpha-D-glucuronate <-> H2O + UDP-D-glucose + 2 NAD(+) in the cytosol. MNXR141783_c, no gene assigned.
- H(+) + UDP + 1 3 beta D Glucan <-> UDP-D-glucose in the cytosol. MNXR142608_c, no gene assigned.
- Enterobactin monoglycosylated + UDP <-> UDP-D-glucose + enterobactin in the cytosol. MNXR142828_c, no gene assigned.
- Enterobactin monoglycosylated + UDP-D-glucose <-> H(+) + Salmochelin-S4 + UDP in the cytosol. MNXR142829_c, no gene assigned.
- Salmochelin-S4 + H2O <-> Salmochelin-S2 in the cytosol. MNXR104259_c, no gene assigned.
- H(+) + UDP + ergosterol 3-beta-D-glucoside <-> UDP-D-glucose + ergosterol in the cytosol. MNXR142835_c, no gene assigned.
- diphosphate + UDP-D-glucose <-> H(+) + UTP + D-glucopyranose 1-phosphate(2-) in the cytosol. MNXR143121_c, no gene assigned.
- UTP + 2'-deoxyguanosine <-> H(+) + UDP + dGMP in the cytosol. MNXR118522_c, no gene assigned.
- ATP + dGMP <-> dGDP + ADP in the cytosol. MNXR97320_c, no gene assigned.
- H(+) + dGMP + phosphate <-> H2O + dGDP in the cytosol. MNXR101929_c, no gene assigned.
- GDP + dGDP <-> GTP + dGMP in the cytosol. MNXR120683_c, no gene assigned.
- H(+) + GDP + dGMP <-> GTP + 2'-deoxyguanosine in the cytosol. MNXR132000_c, no gene assigned.
- H2O2 + 8-hydroxy-2'-deoxyguanosine <-> H2O + O2 + 2'-deoxyguanosine in the cytosol. MNXR130899_c, no gene assigned.
- guanine + 2'-deoxycytidine <-> 2'-deoxyguanosine + cytosine in the cytosol. MNXR131622_c, no gene assigned.
- adenine + 2'-deoxyguanosine <-> guanine + 2'-deoxyadenosine in the cytosol. MNXR131626_c, no gene assigned.
- H(+) + GDP + dAMP <-> GTP + 2'-deoxyadenosine in the cytosol. MNXR130881_c, no gene assigned.
- 2 H(+) + 2'-deoxyguanosine + 3 phosphate <-> 3 H2O + dGTP in the cytosol. MNXR137381_c, no gene assigned.
- CO2 + dGDP + phosphoenolpyruvate <-> dGTP + oxaloacetate in the cytosol. MNXR129496_c, no gene assigned.
- H2O + dGTP + flavodoxin (oxidized) <-> GTP + flavodoxin (reduced) in the cytosol. MNXR135995_c, no gene assigned.
- H(+) + NADPH + flavodoxin (oxidized) <-> NADP(+) + flavodoxin (reduced) in the cytosol. MNXR135822_c, no gene assigned.
- 2 H(+) + ferulate + NADPH <-> H2O + NADP(+) + (E)-coniferyl aldehyde in the cytosol. MNXR109771_c, no gene assigned.
- H(+) + NADPH + 5alpha-cholesta-7,24-dien-3beta-ol <-> NADP(+) + 5alpha-cholest-7-en-3beta-ol in the cytosol. MNXR109773_c, no gene assigned.
- 2 H(+) + Methyl yellow + 2 NADPH <-> N,N-dimethyl-1,4-phenylenediamine + 2 NADP(+) + aniline in the cytosol. MNXR109775_c, no gene assigned.
- anthranilate + N,N-dimethyl-1,4-phenylenediamine + 2 NAD(+) <-> 2 H(+) + 2 NADH + methyl red in the cytosol. MNXR123253_c, no gene assigned.
- anthranilate + N,N-dimethyl-1,4-phenylenediamine + 2 NADP(+) <-> 2 H(+) + methyl red + 2 NADPH in the cytosol. MNXR131140_c, no gene assigned.
- 2 H(+) + 4-(dimethylamino)azobenzene + 2 NADPH <-> N,N-dimethyl-1,4-phenylenediamine + 2 NADP(+) + aniline in the cytosol. MNXR125867_c, no gene assigned.
- H(+) + mycothione + NADPH <-> NADP(+) + 2 mycothiol in the cytosol. MNXR109780_c, no gene assigned.
- H(+) + NADH + mycothione <-> 2 mycothiol + NAD(+) in the cytosol. MNXR109779_c, no gene assigned.
- 2 H(+) + NADH + formate + mycothiol <-> H2O + S-(hydroxymethyl)mycothiol + NAD(+) in the cytosol. MNXR113657_c, no gene assigned.
- H(+) + NADH + S-formylmycothiol <-> S-(hydroxymethyl)mycothiol + NAD(+) in the cytosol. MNXR112566_c, no gene assigned.
- S-(hydroxymethyl)mycothiol <-> formaldehyde + mycothiol in the cytosol. MNXR113658_c, no gene assigned.
- xanthine + H2O + formaldehyde + NAD(+) <-> H(+) + NADH + 1-methyl-7H-xanthine + O2 in the cytosol. MNXR111552_c, no gene assigned.
- xanthine + H2O + NADP(+) + formaldehyde <-> H(+) + 1-methyl-7H-xanthine + O2 + NADPH in the cytosol. MNXR111553_c, no gene assigned.
- (6R)-5,10-methylenetetrahydrofolate + H2O <-> formaldehyde + (6S)-5,6,7,8-tetrahydrofolate in the cytosol. MNXR112536_c, no gene assigned.
- 4-(Nitrosoamino)-1-(3-pyridinyl)-1-butanone + formaldehyde <-> 4-[(Hydroxymethyl)nitrosoamino]-1-(3-pyridinyl)-1-butanone in the cytosol. MNXR112855_c, no gene assigned.
- 4-[(Hydroxymethyl)nitrosoamino]-1-(3-pyridinyl)-1-butanone + H2O + NADP(+) <-> H(+) + O2 + 4-(N-nitrosomethylamino)-1-(3-pyridyl)butan-1-one + NADPH in the cytosol. MNXR112845_c, no gene assigned.
- H(+) + 4-(N-nitrosomethylamino)-1-(3-pyridyl)butan-1-one + NADPH <-> 4-(Methylnitrosamino)-1-(3-pyridyl)-1-butanol + NADP(+) in the cytosol. MNXR112844_c, no gene assigned.
- H(+) + O2 + 4-(Methylnitrosamino)-1-(3-pyridyl)-1-butanol + NADPH <-> H2O + NADP(+) + 1-(Methylnitrosoamino)-4-(3-pyridinyl)-1,4-butanediol in the cytosol. MNXR112848_c, no gene assigned.
- H(+) + quinine + O2 + NADPH <-> H2O + 3-hydroxyquininium + NADP(+) in the cytosol. MNXR109784_c, no gene assigned.
- 3beta-hydroxy-4beta-methyl-5alpha-cholest-7-ene-4alpha-carbaldehyde + 2 H2O + NADP(+) <-> H(+) + 4beta-hydroxymethyl-4alpha-methyl-5alpha-cholest-7-en-3beta-ol + O2 + NADPH in the cytosol. MNXR109793_c, no gene assigned.
- 3beta-hydroxy-4beta-methyl-5alpha-cholest-7-ene-4alpha-carbaldehyde + 2 H2O + NAD(+) <-> H(+) + NADH + 4beta-hydroxymethyl-4alpha-methyl-5alpha-cholest-7-en-3beta-ol + O2 in the cytosol. MNXR109789_c, no gene assigned.
- H(+) + vellosimine + NADPH <-> 10-deoxysarpagine + NADP(+) in the cytosol. MNXR109865_c, no gene assigned.
- H(+) + 10-deoxysarpagine + O2 + NADPH <-> H2O + sarpagine + NADP(+) in the cytosol. MNXR109866_c, no gene assigned.
- H(+) + O2 + 7-deoxyloganate + NADPH <-> H2O + loganate + NADP(+) in the cytosol. MNXR109869_c, no gene assigned.
- H(+) + loganate + O2 + NADPH <-> 2 H2O + NADP(+) + Secologanate in the cytosol. MNXR109870_c, no gene assigned.